Oscillatoria-nigro-viridis (paromita98/RECONSTRUCTION-OF-GENOME-SCALE-METABOLIC-MODEL): mannitol cycle
Organism: an organism or community that the file does not name
4 reactions.

reaction | equation | compartment | EC | gene rule | PMID
ATP:D-fructose 6-phosphotransferase | ATP + D-Fructose => H+ + ADP + D-fructose-6-phosphate | cytosol | 2.7.1.4 | - | -
ATP:D-fructose 6-phosphotransferase | ATP + D-Fructose => H+ + ADP + 6-O-phosphonato-beta-D-fructofuranose | cytosol | 2.7.1.4 | - | -
D-Mannitol-1-phosphate:NAD+ 5-oxidoreductase | NAD + D-mannitol-1-phosphate <=> H+ + NADH + 6-O-phosphonato-beta-D-fructofuranose | cytosol | 1.1.1.140 | - | -
ATP:D-fructose 6-phosphotransferase | ATP + FRUCTOSE => H+ + ADP + 6-O-phosphonato-beta-D-fructofuranose | cytosol | 2.7.1.4 | - | -